One subsystem of output_orthofinder_from_CFT073 (PaulineGHG/aucomana), a genome-scale metabolic model of an organism or community that the file does not name: 3 reactions and 3 genes.

1. Adenylate kinase
   ATP + AMP ⇌ 2 ADP  (cytosol)
   Genes: SF0419

2. Adenylosuccinate synthetase
   GTP + L-aspartate + IMP → 2 H+ + adenylo-succinate + phosphate + GDP  (cytosol)
   Genes: SF4332

3. Adenylosuccinate lyase
   adenylo-succinate ⇌ AMP + fumarate  (cytosol)
   Genes: SF1150

Subsystem: adenosine ribonucleotides de novo biosynthesis